237258.0 (lanl/friendlyNets): Glycerophospholipid metabolism
Organism: Cloacibacterium normanense
5 reactions and 3 genes.
The model file names no subsystems; reactions are grouped by the subsystem or pathway that their identifiers have in BiGG, VMH, KEGG or MetaCyc, so a group may be only a fragment of its pathway.

1. sn-Glycero-3-phosphocholine glycerophosphohydrolase (rxn00758_c0), EC 3.1.4.2, 3.1.4.46
   Glycerophosphocholine + H2O => Choline + H+ + Glycerol-3-phosphate  (cytosol)
   Genes: EB819_RS03030 [WP_069797273.1]

2. sn-Glycerol-3-phosphate:NADP+ 2-oxidoreductase (rxn00612_c0), EC 1.1.1.94
   NADP + Glycerol-3-phosphate <=> NADPH + H+ + Glycerone-phosphate  (cytosol)
   Genes: EB819_RS01645 [WP_069797165.1]

3. sn-Glycerol-3-phosphate:NAD+ 2-oxidoreductase (rxn00611_c0), EC 1.1.1.8, 1.1.1.94
   NAD + Glycerol-3-phosphate <=> NADH + H+ + Glycerone-phosphate  (cytosol)
   Genes: EB819_RS01645 [WP_069797165.1]

4. CTP:sn-glycerol-3-phosphate cytidylyltransferase (rxn00621_c0), EC 2.7.7.39
   CTP + Glycerol-3-phosphate => CDPglycerol + PPi  (cytosol)
   Genes: EB819_RS04190 [WP_069798309.1]

5. sn-Glycero-3-phosphoethanolamine glycerophosphohydrolase (rxn01073_c0), EC 3.1.4.2, 3.1.4.46
   Glycerophosphoethanolamine + H2O => Aminoethanol + H+ + Glycerol-3-phosphate  (cytosol)
   Genes: EB819_RS03030 [WP_069797273.1]

Genes: EB819_RS01645, EB819_RS03030, EB819_RS04190